One subsystem of AGORA2 Staphylococcus aureus M1462, a genome-scale metabolic model of Staphylococcus aureus M1462, version 2.01: 8 reactions and 10 genes.

- L-Aspartate 4-semialdehyde + Pyruvate <=> 4-hydroxy-tetrahydrodipicolinate + H2O + H+ in the cytosol. 4-hydroxy-tetrahydrodipicolinate synthase, encoded by 1158495.3.1188.peg.
- 4-hydroxy-tetrahydrodipicolinate + H+ + NADH <=> H2O + NAD+ + 2,3,4,5-Tetrahydrodipicolinate in the cytosol. 4-hydroxy-tetrahydrodipicolinate reductase, encoded by 1158495.3.1187.peg.
- L-glutamate + H2O + H+ + 2,3,4,5-Tetrahydrodipicolinate => LL-2,6-Diaminoheptanedioate + 2-Oxoglutarate in the cytosol. L,L-diaminopimelate aminotransferase (irreversible), encoded by 1158495.3.1186.peg.
- LL-2,6-Diaminoheptanedioate <=> meso-2,6-Diaminoheptanedioate in the cytosol. diaminopimelate epimerase (EC 5.1.1.7), encoded by U99_RS10040.
- meso-2,6-Diaminoheptanedioate + H+ => CO2 + L-lysine in the cytosol. diaminopimelate decarboxylase (EC 4.1.1.20), encoded by 1158495.3.1247_21.peg or 1158495.3.1704_21.peg.
- H+ + L-lysine => 1,5-Diaminopentane + CO2 in the cytosol. lysine decarboxylase (EC 4.1.1.18), encoded by U99_RS06230.
- 2-Oxoglutarate + N6-Acetyl-LL-2,6-diaminoheptanedioate <=> N Acetyl L 2 amino 6 oxopimelate + L-glutamate in the cytosol. Acetyl-L,L-diaminopimelate aminotransferase (EC 2.6.1.-), encoded by 1158495.3.1185.peg or 1158495.3.502.peg.
- H2O + N6-Acetyl-LL-2,6-diaminoheptanedioate => LL-2,6-Diaminoheptanedioate + Acetate in the cytosol. N-acetyl-L,L-diaminopimelate deacetylase irreversible, encoded by 1158495.3.1184_18.peg.

Genes: 1158495.3.1186.peg, 1158495.3.1187.peg, 1158495.3.1188.peg, 1158495.3.1185.peg, 1158495.3.502.peg, 1158495.3.1184_18.peg, 1158495.3.1247_21.peg, 1158495.3.1704_21.peg, U99_RS10040, U99_RS06230

Subsystem: Lysine metabolism